Porphyrin and chlorophyll metabolism in Sphingopyxis alaskensis RB2256
Subsystem of KBase model GCF_000013985.1, a genome-scale metabolic model of Sphingopyxis alaskensis RB2256. It holds 22 reactions and 15 genes.
The model file names no subsystems; reactions are grouped by the subsystem or pathway that their identifiers have in BiGG, VMH, KEGG or MetaCyc, so a group may be only a fragment of its pathway.

- 4 H+ + UroporphyrinogenI ⇌ 4 CO2 + CoproporphyrinogenI in the cytosol. Uroporphyrinogen I carboxy-lyase (EC 4.1.1.37), encoded by SALA_RS14470. KEGG R04972.
- 2 5-Aminolevulinate → 2 H2O + H+ + Porphobilinogen in the cytosol. 5-aminolevulinate hydro-lyase (adding 5-aminolevulinate and cyclizing; porphobilinogen-forming) (EC 4.2.1.24), encoded by SALA_RS13930. KEGG R00036.
- H2O + 4 Porphobilinogen → 4 NH3 + Hydroxymethylbilane in the cytosol. porphobilinogen:(4-[2-carboxyethyl]-3-[carboxymethyl]pyrrol-2-yl)methyltransferase (hydrolysing) (EC 2.5.1.61, 4.3.1.8), encoded by SALA_RS14630. KEGG R00084.
- Hydroxymethylbilane ⇌ H2O + UroporphyrinogenIII in the cytosol. Hydroxymethylbilane hydro-lyase(cyclizing) (EC 4.2.1.75), encoded by SALA_RS14635. KEGG R03165.
- 4 H+ + UroporphyrinogenIII ⇌ 4 CO2 + CoproporphyrinogenIII in the cytosol. Uroporphyrinogen-III carboxy-lyase (EC 4.1.1.37), encoded by SALA_RS14470. KEGG R03197.
- 2 S-Adenosyl-L-methionine + CoproporphyrinogenIII ⇌ 2 CO2 + 2 L-Methionine + ProtoporphyrinogenIX + 2 5'-Deoxyadenosine in the cytosol. coproporphyrinogen-III:S-adenosyl-L-methionine oxidoreductase(decarboxylating) (EC 1.3.98.3, 1.3.99.22), encoded by SALA_RS08480. KEGG R06895.
- O2 + 2 H+ + CoproporphyrinogenIII ⇌ 2 H2O + 2 CO2 + ProtoporphyrinogenIX in the cytosol. Coproporphyrinogen:oxygen oxidoreductase(decarboxylating) (EC 1.3.3.3), encoded by SALA_RS06830. KEGG R03220.
- 3 O2 + 2 ProtoporphyrinogenIX → 6 H2O + 2 Protoporphyrin in the cytosol. Protoporphyrinogen-IX:oxygen oxidoreductase (EC 1.3.3.4), no gene assigned. KEGG R03222.
- Protoporphyrin + Fe2+ ⇌ Heme + 2 H+ in the cytosol. protoheme ferro-lyase (protoporphyrin-forming) (EC 4.99.1.1), encoded by SALA_RS11470. KEGG R00310.
- H2O + Heme + Farnesyldiphosphate ⇌ PPi + H+ + hemeO in the cytosol. protoheme IX farnesyltransferase (EC 2.5.1.-), encoded by SALA_RS07115. KEGG R07411.
- 4 H2O + 4 ATP + 4 L-Glutamine + Adenosyl cobyrinate diamide ⇌ 4 ADP + 4 Phosphate + 4 L-Glutamate + 4 H+ + Adenosylcobyric acid in the cytosol. adenosylcobyric acid synthase (glutamine-hydrolysing) (EC 6.3.5.10), encoded by SALA_RS14025. KEGG R05225.
- ATP + L-Glutamate + tRNA-Glu → PPi + AMP + H+ + L-Glutamyl-tRNA-Glu in the cytosol. L-Glutamate:tRNA(Glu) ligase (AMP-forming) (EC 6.1.1.17, 6.1.1.24), encoded by SALA_RS04175. KEGG R05578.
- H2O + ATP + Co2+ + Hydrogenobyrinate diamide ⇌ ADP + Phosphate + 2 H+ + Cob(II)yrinate diamide in the cytosol. hydrogenobyrinic-acid-a,c-diamide:cobalt cobalt-ligase (ADP-forming) (EC 6.6.1.2), encoded by SALA_RS03225 or SALA_RS03215. KEGG R05227.
- 2 H+ + Siroheme ⇌ Sirohydrochlorin + Fe2+ in the cytosol. S-Adenosyl-L-methionine:uroporphyrin-III C-methyltransferase (EC 4.99.1.4), encoded by SALA_RS01030. KEGG R02864.
- O2 + 4 H+ + 4 Fe2+ ⇌ 2 H2O + 4 fe3 in the cytosol. Fe(II):oxygen oxidoreductase (EC 1.16.3.1), encoded by SALA_RS12065 and SALA_RS01975. KEGG R00078.
- Nicotinate ribonucleotide + Dimethylbenzimidazole → H+ + Niacin + alpha-Ribazole 5'-phosphate in the cytosol. Nicotinate-nucleotide:dimethylbenzimidazole phospho-D-ribosyltransferase (EC 2.4.2.21), no gene assigned. KEGG R04148.
- H2O + alpha-Ribazole 5'-phosphate → Phosphate + alpha-Ribazole in the cytosol. alpha-ribazole 5-phosphate phosphatase (EC 3.1.3.73), no gene assigned. KEGG R04594.
- alpha-Ribazole + Adenosylcobinamide-GDP → H+ + GMP + Calomide in the cytosol. Adenosylcobalamin 5'-phosphate synthase (EC 2.7.8.26), no gene assigned. KEGG R05223.
- NAD + Precorrin 2 → NADH + 2 H+ + Sirohydrochlorin in the cytosol. S-Adenosyl-L-methionine:uroporphyrin-III C-methyltransferase (EC 1.3.1.76), no gene assigned. KEGG R03947.
- ATP + H+ + Cobinamide → Triphosphate + Adenosyl cobinamide in the cytosol. ATP:cobinamide Cobeta-adenosyltransferase (EC 2.5.1.17), no gene assigned. KEGG R07268.
- ATP + Adenosyl cobinamide → ADP + H+ + Adenosyl cobinamide phosphate in the cytosol. Adenosyl cobinamide kinase (EC 2.7.1.156), no gene assigned. KEGG R05221.
- GTP + Adenosyl cobinamide phosphate → PPi + H+ + Adenosylcobinamide-GDP in the cytosol. Adenosyl cobinamide phosphate guanyltransferase (EC 2.7.7.62), no gene assigned. KEGG R05222.

Genes: SALA_RS14470, SALA_RS14630, SALA_RS14635, SALA_RS04175, SALA_RS13930, SALA_RS14025, SALA_RS08480, SALA_RS07115, SALA_RS03225, SALA_RS03215, SALA_RS06830, SALA_RS12065, SALA_RS01975, SALA_RS01030, SALA_RS11470